Organism: Caenorhabditis elegans
Category: Metabolic

## Reactions
1. NADH + Dihydroxyacetone phosphate + Hydrogen Ion => NAD + Glycerol 3-phosphate; catalysed by Glycerol-3-phosphate dehydrogenase [NAD(+)], cytoplasmic (gpdh-2)
2. Oleoyl-CoA + Glycerol 3-phosphate => Coenzyme A + LPA(18:1(9Z)/0:0); catalysed by Probable glycerol-3-phosphate acyltransferase, mitochondrial (acl-6)
3. Transport: LPA(18:1(9Z)/0:0) [Mitochondrial Outer Membrane] => LPA(18:1(9Z)/0:0) [Endoplasmic Reticulum Membrane]
4. LPA(18:1(9Z)/0:0) + Oleoyl-CoA => Coenzyme A + PA(18:1(9Z)/18:1(9Z)); catalysed by Putative 1-acyl-sn-glycerol-3-phosphate acyltransferase acl-1 (acl-1)
5. Water + PA(18:1(9Z)/18:1(9Z)) => DG(18:1(9Z)/18:1(9Z)/0:0) + Phosphate; catalysed by LiPIN (Mammalian lipodystrophy associated) homolog (lpin-1)
6. DG(18:1(9Z)/18:1(9Z)/0:0) + Eicosatetraenoyl-CoA => Coenzyme A + TG(18:1(9Z)/18:1(9Z)/20:4(8Z,11Z,14Z,17Z)); catalysed by O-acyltransferase (mboa-2)

## Linked pathways
Glycolysis via Dihydroxyacetone phosphate

## Proteins
Probable glycerol-3-phosphate dehydrogenase 2 (gpdh-2, P34517); O-acyltransferase (mboa-2, Q9NCE1); LiPIN (Mammalian lipodystrophy associated) homolog (lpin-1, Q9XXT5); Putative 1-acyl-sn-glycerol-3-phosphate acyltransferase acl-1 (acl-1, Q93841); Probable glycerol-3-phosphate acyltransferase, mitochondrial (acl-6, Q22949)

## Metabolites
Coenzyme A; DG(18:1(9Z)/18:1(9Z)/0:0); Dihydroxyacetone phosphate; Eicosatetraenoyl-CoA; Glycerol 3-phosphate; Hydrogen Ion; LPA(18:1(9Z)/0:0); NAD; NADH; Oleoyl-CoA; PA(18:1(9Z)/18:1(9Z)); Phosphate; TG(18:1(9Z)/18:1(9Z)/20:4(8Z,11Z,14Z,17Z)); Water

## Description
A triglyceride (TG, triacylglycerol, TAG, or triacylglyceride) is an ester derived from glycerol and three fatty acids. Triglycerides are the main constituents of body fat in humans and other animals, as well as vegetable fat (Wikipedia). De novo biosynthesis of triglycerides is also known as the phosphatidic acid pathway. All membrane-localized enzymes are coloured dark green in the image. First, dihydroxyacetone phosphate (or glycerone phosphate) from glycolysis is used by the cytoplasmic enzyme glycerol-3-phosphate dehydrogenase [NAD(+)] to synthesize sn-glycerol 3-phosphate. Second, the mitochondrial outer membrane enzyme glycerol-3-phosphate acyltransferase esterifies an acyl-group to the sn-1 position of sn-glycerol 3-phosphate to form 1-acyl-sn-glycerol 3-phosphate (lysophosphatidic acid or LPA). The next three steps are localized to the endoplasmic reticulum membrane. The enzyme 1-acyl-sn-glycerol-3-phosphate acyltransferase converts LPA into phosphatidic acid (1,2-diacyl-sn-glycerol 3-phosphate) by esterifying an acyl-group to the sn-2 position of the glycerol backbone. Next, phosphatidate phosphatase catalyzes the conversion of phosphatidic acid into diacylglycerol. Last, the enzyme diacylglycerol O-acyltransferase synthesizes triacylglycerol from diacylglycerol and a fatty acyl-CoA.

Pathway: De Novo Triacylglycerol Biosynthesis TG(18:1(9Z)/18:1(9Z)/20:4(8Z,11Z,14Z,17Z)) (SMP0086127, PW087146)